Ubiquinone and other terpenoid-quinone biosynthesis in Rickettsia felis Marseille-URRWFXCal2
Subsystem of KBase model GCF_000012145.1, a genome-scale metabolic model of Rickettsia felis Marseille-URRWFXCal2. It holds 15 reactions and 7 genes.
The model file names no subsystems; reactions are grouped by the subsystem or pathway that their identifiers have in BiGG, VMH, KEGG or MetaCyc, so a group may be only a fragment of its pathway.

1. solanesyl-diphosphate:4-hydroxybenzoate nonaprenyltransferase, EC 2.5.1.39
   4-Hydroxybenzoate + Solanesyl diphosphate <-> PPi + H+ + Nonaprenyl-4-hydroxybenzoate  (cytosol)
   Genes: RF_RS01255

2. L-Tyrosine:2-oxoglutarate aminotransferase, EC 2.6.1.1, 2.6.1.5, 2.6.1.57
   2-Oxoglutarate + L-Tyrosine <-> L-Glutamate + p-hydroxyphenylpyruvate  (cytosol)
   Genes: RF_RS00400

3. all-trans-octaprenyl-diphosphate:4-hydroxybenzoate 3-octaprenyltransferase, EC 2.5.1.-, 2.5.1.39
   4-Hydroxybenzoate + Farnesylfarnesylgeraniol -> PPi + H+ + 3-Octaprenyl-4-hydroxybenzoate  (cytosol)
   Genes: RF_RS01255

4. 3-octaprenyl-4-hydroxybenzoate carboxy-lyase, EC 4.1.1.-
   H+ + 3-Octaprenyl-4-hydroxybenzoate -> CO2 + 2-Octaprenylphenol  (cytosol)
   Genes: RF_RS06880 or RF_RS04615

5. rxn03394, EC 1.14.13.-
   NADPH + O2 + H+ + 2-Octaprenylphenol -> H2O + NADP + 2-Octaprenyl-6-hydroxyphenol  (cytosol)
   Genes: RF_RS01325

6. S-adenosyl-L-methionine:3-(all-trans-octaprenyl)benzene-1,2-diol 2-O-methyltransferase, EC 2.1.1.222
   S-Adenosyl-L-methionine + 2-Octaprenyl-6-hydroxyphenol <-> S-Adenosyl-homocysteine + H+ + 2-Octaprenyl-6-methoxyphenol  (cytosol)
   Genes: RF_RS02250

7. 3-demethylubiquinone-9 3-o-methyltransferase, EC 2.1.1.64
   S-Adenosyl-L-methionine + 2-Octaprenyl-3-methyl-5-hydroxy-6-methoxy-1,4-benzoquinone <-> S-Adenosyl-homocysteine + H+ + Ubiquinone-8  (cytosol)
   Genes: RF_RS02250

8. (1R,6R)-6-hydroxy-2-succinylcyclohexa-2,4-diene-1-carboxylate hydrolyase (2-succinylbenzoate-forming), EC 4.2.1.113
   SHCHC -> H2O + Succinylbenzoate  (cytosol)

9. O-Succinylbenzoate:CoA ligase (AMP-forming), EC 6.2.1.26
   ATP + CoA + Succinylbenzoate -> PPi + AMP + H+ + Succinylbenzoyl-CoA  (cytosol)

10. O-Succinylbenzoyl-CoA 1,4-dihydroxy-2-naphthoate-lyase, EC 4.1.3.36
   Succinylbenzoyl-CoA -> CoA + 1-4-Dihydroxy-2-naphthoate  (cytosol)

11. rxn03397_c0, EC 2.1.1.201
   S-Adenosyl-L-methionine + 2-Octaprenyl-6-methoxy-1,4-benzoquinone -> S-Adenosyl-homocysteine + H+ + 2-Octaprenyl-3-methyl-6-methoxy-1,4-benzoquinone  (cytosol)

12. 2-Octaprenyl-3-methyl-6-methoxy-1,4-benzoquinone ,NADPH2:oxygen oxidoreductase, EC 1.14.13.-
   NADPH + O2 + H+ + 2-Octaprenyl-3-methyl-6-methoxy-1,4-benzoquinone -> H2O + NADP + 2-Octaprenyl-3-methyl-5-hydroxy-6-methoxy-1,4-benzoquinone  (cytosol)
   Genes: RF_RS05745

13. trans-cinnamate,NADPH:oxygen oxidoreductase (4-hydroxylating), EC 1.14.13.11
   H2O + NADP + 4-Coumarate -> NADPH + O2 + H+ + (E)-Cinnamate  (cytosol)

14. chorismate pyruvate-lyase (4-hydroxybenzoate-forming), EC 4.1.3.40
   Pyruvate + 4-Hydroxybenzoate -> Chorismate  (cytosol)

15. Chorismate hydroxymutase, EC 5.4.4.2, 5.4.99.6
   Chorismate -> Isochorismate  (cytosol)